A KEGG organism pathway
Organism: Microbacterium horticulturae (Prokaryotes > Bacteria > Actinomycetota > Microbacterium)
Projected from a reference pathway through KEGG orthologs, so not all of it need apply to this organism.
Only part of this genome's gene assignments is listed here. (part 4 of 4)

## Further reactions
* GTP <=> Guanosine 3'-diphosphate 5'-triphosphate. ATP + GTP <=> AMP + Guanosine 3'-diphosphate 5'-triphosphate (R00429, EC 2.7.6.5). Catalysed by GTP diphosphokinase / guanosine-3',5'-bis(diphosphate) 3'-diphosphatase: PU630_08120.
* Guanosine 3'-diphosphate 5'-triphosphate <=> Guanosine 3',5'-bis(diphosphate). Guanosine 3'-diphosphate 5'-triphosphate + H2O <=> Guanosine 3',5'-bis(diphosphate) + Orthophosphate (R03409, EC 3.6.1.11, 3.6.1.40). Catalysed by exopolyphosphatase / guanosine-5'-triphosphate,3'-diphosphate pyrophosphatase: PU630_12955.
* Guanosine 3',5'-bis(diphosphate) <=> GDP. Guanosine 3',5'-bis(diphosphate) + H2O <=> GDP + Diphosphate (R00336, EC 3.1.7.2). Catalysed by GTP diphosphokinase / guanosine-3',5'-bis(diphosphate) 3'-diphosphatase: PU630_08120.
* GDP <=> GTP. GTP + Pyruvate <=> GDP + Phosphoenolpyruvate (R00430, EC 2.7.1.40). Catalysed by pyruvate kinase: pyk.
* Guanine <=> GMP. GMP + Diphosphate <=> Guanine + 5-Phospho-alpha-D-ribose 1-diphosphate (R01229, EC 2.4.2.8). Catalysed by hypoxanthine phosphoribosyltransferase: hpt (PU630_01205).
* Xanthine <=> Xanthosine 5'-phosphate. Xanthosine 5'-phosphate + Diphosphate <=> Xanthine + 5-Phospho-alpha-D-ribose 1-diphosphate (R02142, EC 2.4.2.8). Catalysed by hypoxanthine phosphoribosyltransferase: hpt.
* dGTP <=> dGMP. dGTP + H2O <=> dGMP + Diphosphate (R01855, EC 3.6.1.-). Catalysed by XTP/dITP diphosphohydrolase: rdgB (PU630_09365).
* Tetrahydrofolate <=> 10-Formyltetrahydrofolate. 10-Formyltetrahydrofolate + H2O <=> Formate + Tetrahydrofolate (R00944, EC 3.5.1.10). Catalysed by formyltetrahydrofolate deformylase: purU (PU630_14570).
* Tetrahydrofolate <=> 10-Formyltetrahydrofolate. L-Methionyl-tRNA + 10-Formyltetrahydrofolate <=> Tetrahydrofolate + N-Formylmethionyl-tRNA (R03940, EC 2.1.2.9). Catalysed by methionyl-tRNA formyltransferase: fmt (PU630_08300).
* Tetrahydrofolate <=> 5,10-Methenyltetrahydrofolate. 5'-Phosphoribosylglycinamide + 5,10-Methenyltetrahydrofolate + H2O <=> 5'-Phosphoribosyl-N-formylglycinamide + Tetrahydrofolate (R04326, EC 2.1.2.2). Catalysed by phosphoribosylglycinamide formyltransferase 1: purN.
* AMP <=> Adenine. AMP + Diphosphate <=> Adenine + 5-Phospho-alpha-D-ribose 1-diphosphate (R00190, EC 2.4.2.7). Catalysed by adenine phosphoribosyltransferase: PU630_00435.
* 3',5'-Cyclic AMP <=> AMP. 3',5'-Cyclic AMP + H2O <=> AMP (R00191, EC 3.1.4.53). Catalysed by 3',5'-cyclic-AMP phosphodiesterase: PU630_10900.
* dATP <=> dADP. dATP + Pyruvate <=> dADP + Phosphoenolpyruvate (R01138, EC 2.7.1.40). Catalysed by pyruvate kinase: pyk.
* Deoxyadenosine <=> Deoxyinosine. Deoxyadenosine + H2O <=> Deoxyinosine + Ammonia (R02556, EC 3.5.4.4). Catalysed by adenosine deaminase: PU630_11950.
* Methanesulfonic acid <=> Sulfite. Methanesulfonic acid + Reduced FMN + Oxygen <=> FMN + Sulfite + H2O + Formaldehyde (R10206, EC 1.14.14.34, 1.14.14.5). Catalysed by FMN reductase: PU630_10835.
* 1-(5'-Phosphoribosyl)-5-amino-4-imidazolecarboxamide <=> 5-Amino-4-imidazolecarboxyamide. 1-(5'-Phosphoribosyl)-5-amino-4-imidazolecarboxamide + Diphosphate <=> 5-Amino-4-imidazolecarboxyamide + 5-Phospho-alpha-D-ribose 1-diphosphate (R04378, EC 2.4.2.7). Catalysed by adenine phosphoribosyltransferase: PU630_00435.
* Inosine <=> Hypoxanthine. Inosine + H2O <=> Hypoxanthine + D-Ribose (R01770, EC 3.2.2.2). Catalysed by inosine/uridine nucleosidase: PU630_16240.
* IMP <=> Hypoxanthine. IMP + Diphosphate <=> Hypoxanthine + 5-Phospho-alpha-D-ribose 1-diphosphate (R01132, EC 2.4.2.8). Catalysed by hypoxanthine phosphoribosyltransferase: hpt.
* Dimethylallyl diphosphate <=> tRNA containing 6-isopentenyladenosine. Dimethylallyl diphosphate + tRNA adenine <=> Diphosphate + tRNA containing 6-isopentenyladenosine (R01122, EC 2.5.1.75). Catalysed by tRNA dimethylallyltransferase: miaA (PU630_10665).
* 3-Methyl-2-oxobutanoic acid <=> L-Valine. L-Valine + Pyruvate <=> 3-Methyl-2-oxobutanoic acid + L-Alanine (R01215, EC 2.6.1.66). Catalysed by alanine-synthesizing transaminase: PU630_11430.
* 3-Methyl-2-oxobutanoic acid <=> [Dihydrolipoyllysine-residue (2-methylpropanoyl)transferase] S-(2-methylpropanoyl)dihydrolipoyllysine. 3-Methyl-2-oxobutanoic acid + Enzyme N6-(lipoyl)lysine <=> [Dihydrolipoyllysine-residue (2-methylpropanoyl)transferase] S-(2-methylpropanoyl)dihydrolipoyllysine + CO2 (R01701, EC 1.2.4.4). Catalysed by 2-oxoisovalerate dehydrogenase E1 component subunit alpha: pdhA.
* 2-Oxobutanoate <=> 2-(alpha-Hydroxypropyl)thiamine diphosphate. 2-Oxobutanoate + Thiamin diphosphate <=> 2-(alpha-Hydroxypropyl)thiamine diphosphate + CO2 (R10996, EC 1.2.4.4). Catalysed by 2-oxoisovalerate dehydrogenase E1 component subunit alpha: pdhA.
* 2-(alpha-Hydroxypropyl)thiamine diphosphate <=> Enzyme N6-(S-propyldihydrolipoyl)lysine. 2-(alpha-Hydroxypropyl)thiamine diphosphate + Enzyme N6-(lipoyl)lysine <=> Enzyme N6-(S-propyldihydrolipoyl)lysine + Thiamin diphosphate (R10997, EC 1.2.4.4). Catalysed by 2-oxoisovalerate dehydrogenase E1 component subunit alpha: pdhA.
* (S)-3-Methyl-2-oxopentanoic acid <=> [Dihydrolipoyllysine-residue (2-methylpropanoyl)transferase] S-(2-methylbutanoyl)dihydrolipoyllysine. (S)-3-Methyl-2-oxopentanoic acid + Enzyme N6-(lipoyl)lysine <=> [Dihydrolipoyllysine-residue (2-methylpropanoyl)transferase] S-(2-methylbutanoyl)dihydrolipoyllysine + CO2 (R04225, EC 1.2.4.4). Catalysed by 2-oxoisovalerate dehydrogenase E1 component subunit alpha: pdhA.
* (S)-2-Methylbutanoyl-CoA <=> [Dihydrolipoyllysine-residue (2-methylpropanoyl)transferase] S-(2-methylbutanoyl)dihydrolipoyllysine. (S)-2-Methylbutanoyl-CoA + Enzyme N6-(dihydrolipoyl)lysine <=> CoA + [Dihydrolipoyllysine-residue (2-methylpropanoyl)transferase] S-(2-methylbutanoyl)dihydrolipoyllysine (R03174, EC 2.3.1.168). Catalysed by 2-oxoisovalerate dehydrogenase E2 component (dihydrolipoyl transacylase): PU630_06790, PU630_16085.
* alpha-D-Glucose <=> D-Fructose (R00878, EC 5.3.1.5). Catalysed by xylose isomerase: xylA (PU630_16585).
* D-Fructose 1-phosphate <=> Glycerone phosphate. D-Fructose 1-phosphate <=> Glycerone phosphate + D-Glyceraldehyde (R02568, EC 4.1.2.13). Catalysed by fructose-bisphosphate aldolase, class II: fbaA.
* beta-D-Glucose <=> beta-D-Glucose 6-phosphate. Polyphosphate + beta-D-Glucose <=> Polyphosphate + beta-D-Glucose 6-phosphate (R02187, EC 2.7.1.63). Catalysed by polyphosphate glucokinase: PU630_07705.
* Uridine <=> Uracil. Uridine + H2O <=> Uracil + D-Ribose (R01080, EC 3.2.2.3). Catalysed by inosine/uridine nucleosidase: PU630_16240.
* CDP <=> CMP. ATP + CMP <=> ADP + CDP (R00512, EC 2.7.4.25). Catalysed by CMP/dCMP kinase: cmk (PU630_10365).
* dCTP <=> dUTP. dCTP + H2O <=> dUTP + Ammonia (R02325, EC 3.5.4.13). Catalysed by dCTP deaminase: dcd (PU630_15345).
* dUDP <=> dUMP. ATP + dUMP <=> ADP + dUDP (R02098, EC 2.7.4.9). Catalysed by dTMP kinase: PU630_05890.
* Chitobiose <=> N-Acetyl-D-glucosamine. Chitobiose + H2O <=> 2 N-Acetyl-D-glucosamine (R00022, EC 3.2.1.52). Catalysed by beta-N-acetylhexosaminidase: PU630_07325; hexosaminidase: PU630_12395.
* Uroporphyrinogen I <=> Coproporphyrinogen I. Uroporphyrinogen I <=> Coproporphyrinogen I + 4 CO2 (R04972, EC 4.1.1.37). Catalysed by uroporphyrinogen decarboxylase: hemE.
* Hydroxyproline <=> L-1-Pyrroline-3-hydroxy-5-carboxylate. Hydroxyproline + NAD+ <=> L-1-Pyrroline-3-hydroxy-5-carboxylate + NADH + H+ (R03291, EC 1.5.1.2). Catalysed by pyrroline-5-carboxylate reductase: proC.
* Hydroxyproline <=> L-1-Pyrroline-3-hydroxy-5-carboxylate. Hydroxyproline + NADP+ <=> L-1-Pyrroline-3-hydroxy-5-carboxylate + NADPH + H+ (R03293, EC 1.5.1.2). Catalysed by pyrroline-5-carboxylate reductase: proC.
* alpha-D-Ribose 1-phosphate <=> D-Ribose 5-phosphate (R01057, EC 5.4.2.2). Catalysed by phosphoglucomutase: pgm.
* UMP <=> Uracil. UMP + Diphosphate <=> Uracil + 5-Phospho-alpha-D-ribose 1-diphosphate (R00966, EC 2.4.2.9). Catalysed by uracil phosphoribosyltransferase: upp (PU630_03300); pyrimidine operon attenuation protein / uracil phosphoribosyltransferase: pyrR (PU630_08245).
* Thiamin diphosphate <=> Thiamin monophosphate. Thiamin diphosphate + H2O <=> Thiamin monophosphate + Orthophosphate (R00615, EC 3.6.1.-). Catalysed by ribosome biogenesis GTPase / thiamine phosphate phosphatase: rsgA.
* 4-Hydroxybenzoate <=> 4-Hydroxybenzaldehyde. 4-Hydroxybenzaldehyde + NAD+ + H2O <=> 4-Hydroxybenzoate + NADH + H+ (R01293, EC 1.2.1.28). Catalysed by benzaldehyde dehydrogenase (NAD): PU630_03100.
* UDP-N-acetylmuramoyl-L-alanyl-D-glutamyl-6-carboxy-L-lysyl-D-alanyl-D-alanine <=> Undecaprenyl-diphospho-N-acetylmuramoyl-L-alanyl-D-glutamyl-meso-2,6-diaminopimeloyl-D-alanyl-D-alanine. UDP-N-acetylmuramoyl-L-alanyl-D-glutamyl-6-carboxy-L-lysyl-D-alanyl-D-alanine + di-trans,poly-cis-Undecaprenyl phosphate <=> UMP + Undecaprenyl-diphospho-N-acetylmuramoyl-L-alanyl-D-glutamyl-meso-2,6-diaminopimeloyl-D-alanyl-D-alanine (R05630, EC 2.7.8.13). Catalysed by phospho-N-acetylmuramoyl-pentapeptide-transferase: mraY (PU630_06290).
* Undecaprenyl-diphospho-N-acetylmuramoyl-L-alanyl-D-glutamyl-meso-2,6-diaminopimeloyl-D-alanyl-D-alanine <=> Undecaprenyl-diphospho-N-acetylmuramoyl-(N-acetylglucosamine)-L-alanyl-D-glutamyl-meso-2,6-diaminopimeloyl-D-alanyl-D-alanine. Undecaprenyl-diphospho-N-acetylmuramoyl-L-alanyl-D-glutamyl-meso-2,6-diaminopimeloyl-D-alanyl-D-alanine + UDP-N-acetyl-alpha-D-glucosamine <=> Undecaprenyl-diphospho-N-acetylmuramoyl-(N-acetylglucosamine)-L-alanyl-D-glutamyl-meso-2,6-diaminopimeloyl-D-alanyl-D-alanine + UDP (R05032, EC 2.4.1.227). Catalysed by UDP-N-acetylglucosamine--N-acetylmuramyl-(pentapeptide) pyrophosphoryl-undecaprenol N-acetylglucosamine transferase: murG (PU630_06305).
* alpha,alpha'-Trehalose 6-phosphate <=> alpha,alpha-Trehalose. alpha,alpha'-Trehalose 6-phosphate + H2O <=> alpha,alpha-Trehalose + Orthophosphate (R02778, EC 3.1.3.12). Catalysed by trehalose 6-phosphate phosphatase: otsB (PU630_09145).
* L-Arabinose <=> L-Ribulose (R01761, EC 5.3.1.4). Catalysed by L-arabinose isomerase: araA (PU630_02985).
* (Indol-3-yl)acetamide <=> Indole-3-acetate. (Indol-3-yl)acetamide + H2O <=> Indole-3-acetate + Ammonia (R03096, EC 3.5.1.4). Catalysed by amidase: PU630_04090.
* Phenylacetyl-CoA <=> Phenylacetic acid. Phenylacetyl-CoA + H2O <=> Phenylacetic acid + CoA (R09840, EC 3.1.2.-). Catalysed by acyl-CoA thioesterase: paaI (PU630_04950).
* 3-Hydroxyanthranilate <=> Cinnavalininate. 2 3-Hydroxyanthranilate + 4 Oxygen <=> Cinnavalininate + 2 Superoxide + 2 Hydrogen peroxide + 2 H+ (R02670, EC 1.11.1.21, 1.11.1.6). Catalysed by catalase: PU630_06535; catalase-peroxidase: katG.
* Nicotinate D-ribonucleotide <=> Deamino-NAD+. Deamino-NAD+ + H2O <=> AMP + Nicotinate D-ribonucleotide (R03004, EC 3.6.1.22). Catalysed by NAD+ diphosphatase: nudC (PU630_09495).
* NAD+ <=> NADP+. NADPH + NAD+ + H+ <=> NADP+ + NADH + H+ (R13176, EC 7.1.1.1). Catalysed by proton-translocating NAD(P)+ transhydrogenase subunit beta: pntB (PU630_14995).
* dGDP <=> dGTP. dGTP + Pyruvate <=> dGDP + Phosphoenolpyruvate (R01858, EC 2.7.1.40). Catalysed by pyruvate kinase: pyk.
* dGDP <=> dGMP. ATP + dGMP <=> ADP + dGDP (R02090, EC 2.7.4.8). Catalysed by guanylate kinase: gmk.
* dCDP <=> dCMP. ATP + dCMP <=> ADP + dCDP (R01665, EC 2.7.4.25). Catalysed by CMP/dCMP kinase: cmk.
* Links Enzyme N6-(lipoyl)lysine + 4-Methyl-2-oxopentanoate and [Dihydrolipoyllysine-residue (2-methylpropanoyl)transferase] S-(3-methylbutanoyl)dihydrolipoyllysine. 4-Methyl-2-oxopentanoate + Enzyme N6-(lipoyl)lysine <=> [Dihydrolipoyllysine-residue (2-methylpropanoyl)transferase] S-(3-methylbutanoyl)dihydrolipoyllysine + CO2 (R01702, EC 1.2.4.4). Catalysed by 2-oxoisovalerate dehydrogenase E1 component subunit alpha: pdhA.
* L-Alanine <=> Pyruvate. L-Alanine + NAD+ + H2O <=> Pyruvate + Ammonia + NADH + H+ (R00396, EC 1.4.1.1). Catalysed by alanine dehydrogenase: ald (PU630_05010).
* 2,3-Dihydroxytoluene <=> 2-Hydroxy-6-keto-2,4-heptadienoate. 2,3-Dihydroxytoluene + Oxygen <=> 2-Hydroxy-6-keto-2,4-heptadienoate (R04089, EC 1.13.11.2). Catalysed by catechol 2,3-dioxygenase: PU630_14260.
* 4-Guanidinobutanamide <=> 4-Guanidinobutanoate. 4-Guanidinobutanamide + H2O <=> 4-Guanidinobutanoate + Ammonia (R03180, EC 3.5.1.4). Catalysed by amidase: PU630_04090.
* Indole <=> L-Tryptophan. L-Serine + Indole <=> L-Tryptophan + H2O (R00674, EC 4.2.1.20). Catalysed by tryptophan synthase alpha chain: trpA.
* Pyridoxamine phosphate <=> Pyridoxamine. ATP + Pyridoxamine <=> ADP + Pyridoxamine phosphate (R02493, EC 2.7.1.35). Catalysed by pyridoxine kinase: pdxY.
* D-Gluconic acid <=> 6-Phospho-D-gluconate. ATP + D-Gluconic acid <=> ADP + 6-Phospho-D-gluconate (R01737, EC 2.7.1.12). Catalysed by gluconokinase: PU630_16985.
* 2-Dehydro-3-deoxy-D-gluconate <=> (4S)-4,6-Dihydroxy-2,5-dioxohexanoate. 2-Dehydro-3-deoxy-D-gluconate + NAD+ <=> (4S)-4,6-Dihydroxy-2,5-dioxohexanoate + NADH + H+ (R01542, EC 1.1.1.127). Catalysed by 2-dehydro-3-deoxy-D-gluconate 5-dehydrogenase: kduD (PU630_02500).
* ADP-glucose <=> alpha-Maltose 1-phosphate. ADP-glucose + D-Glucose 1-phosphate <=> ADP + alpha-Maltose 1-phosphate (R11530, EC 2.4.1.342). Catalysed by alpha-maltose-1-phosphate synthase: glgA (PU630_06750).
* alpha-Maltose 1-phosphate <=> Amylose. alpha-Maltose 1-phosphate + Amylose(n) <=> Orthophosphate + Amylose(n+2) (R09994, EC 2.4.99.16). Catalysed by starch synthase (maltosyl-transferring): PU630_08635.
* Ectoine <=> 5-Hydroxyectoine. Ectoine + 2-Oxoglutarate + Oxygen <=> 5-Hydroxyectoine + Succinate + CO2 (R08050, EC 1.14.11.55). Catalysed by ectoine hydroxylase: thpD (PU630_05120).
* Reduced FMN <=> FMN. Reduced FMN + NADP+ <=> FMN + NADPH + H+ (R05706, EC 1.5.1.38). Catalysed by FMN reductase: PU630_10835.
* 2-Hydroxyhepta-2,4-dienedioate <=> 2,4-Dihydroxyhept-2-enedioate. 2-Hydroxyhepta-2,4-dienedioate + H2O <=> 2,4-Dihydroxyhept-2-enedioate (R06897, EC 4.2.1.-). Catalysed by 2-oxo-hept-3-ene-1,7-dioate hydratase: hpaH (PU630_12370).
* 2-Oxohept-3-enedioate <=> 2,4-Dihydroxyhept-2-enedioate. 2-Oxohept-3-enedioate + H2O <=> 2,4-Dihydroxyhept-2-enedioate (R04132, EC 4.2.1.-). Catalysed by 2-oxo-hept-3-ene-1,7-dioate hydratase: hpaH.
* Propanoate <=> Propanoyl-CoA. ATP + Propanoate + CoA <=> AMP + Diphosphate + Propanoyl-CoA (R00925, EC 6.2.1.1). Catalysed by acetyl-CoA synthetase: acs.
* D-Tagatose 6-phosphate <=> D-Tagatose 1,6-bisphosphate. D-Tagatose 6-phosphate + ATP <=> D-Tagatose 1,6-bisphosphate + ADP (R03236, EC 2.7.1.11). Catalysed by ATP-dependent phosphofructokinase / diphosphate-dependent phosphofructokinase: PU630_10920.
* Putrescine <=> 4-Aminobutyraldehyde. Putrescine + Oxygen + H2O <=> 4-Aminobutyraldehyde + Ammonia + Hydrogen peroxide (R01151, EC 1.4.3.10). Catalysed by putrescine oxidase: PU630_03810.
* 3,4-Dihydroxymandelaldehyde <=> 3,4-Dihydroxyphenylethyleneglycol. 3,4-Dihydroxyphenylethyleneglycol + NAD+ <=> 3,4-Dihydroxymandelaldehyde + NADH + H+ (R04880, EC 1.1.1.1). Catalysed by alcohol dehydrogenase, propanol-preferring: adhP.
* D-Galactose <=> D-Tagatose (R13545, EC 5.3.1.4). Catalysed by L-arabinose isomerase: araA.
* sn-Glycerol 3-phosphate <=> Glycerol. ATP + Glycerol <=> ADP + sn-Glycerol 3-phosphate (R00847, EC 2.7.1.30). Catalysed by glycerol kinase: glpK (PU630_12040).
* N-Acetyl-D-glucosamine 6-phosphate <=> D-Glucosamine 6-phosphate. N-Acetyl-D-glucosamine 6-phosphate + H2O <=> D-Glucosamine 6-phosphate + Acetate (R02059, EC 3.5.1.25). Catalysed by N-acetylglucosamine-6-phosphate deacetylase: nagA (PU630_12400).
* Globotriaosylceramide <=> Globoside. H2O + Globoside <=> N-Acetyl-D-galactosamine + Globotriaosylceramide (R05963, EC 3.2.1.52). Catalysed by hexosaminidase: PU630_12395.
* GM3 <=> GM2. GM2 + H2O <=> GM3 + N-Acetyl-D-galactosamine (R06004, EC 3.2.1.52). Catalysed by hexosaminidase: PU630_12395.
* CDP-diacylglycerol <=> Phosphatidylglycerophosphate. CDP-diacylglycerol + sn-Glycerol 3-phosphate <=> CMP + Phosphatidylglycerophosphate (R01801, EC 2.7.8.5). Catalysed by CDP-diacylglycerol---glycerol-3-phosphate 3-phosphatidyltransferase: pgsA (PU630_10735).
* Cardiolipin <=> Phosphatidylglycerol. 2 Phosphatidylglycerol <=> Cardiolipin + Glycerol (R07390, EC 2.7.8.-). Catalysed by cardiolipin synthase A/B: cls (PU630_01280).
* D-Ornithine <=> D-Arginine. D-Arginine + H2O <=> D-Ornithine + Urea (R02458, EC 3.5.3.10). Catalysed by guanidinobutyrase / D-arginase: speB (PU630_16475).
* Lactosylceramide sulfate <=> Gangliotriaosylceramide-II3 sulfate. Gangliotriaosylceramide-II3 sulfate + H2O <=> Lactosylceramide sulfate + N-Acetyl-D-galactosamine (R12963, EC 3.2.1.52). Catalysed by hexosaminidase: PU630_12395.
* Cys-Gly <=> Glycine + L-Cysteine. Cys-Gly + H2O <=> L-Cysteine + Glycine (R00899, EC 3.4.11.2). Catalysed by aminopeptidase N: pepN (PU630_04105), pepN (PU630_07040).
* R-S-Cysteinylglycine <=> S-Substituted L-cysteine. R-S-Cysteinylglycine + H2O <=> S-Substituted L-cysteine + Glycine (R04951, EC 3.4.11.2). Catalysed by aminopeptidase N: pepN.
* Peptide <=> L-Proline. Peptide + H2O <=> L-Proline + Peptide (R00135, EC 3.4.11.5). Catalysed by proline iminopeptidase: pip (PU630_00910).
* ITP <=> IMP. ITP + H2O <=> IMP + Diphosphate (R00720, EC 3.6.1.66). Catalysed by XTP/dITP diphosphohydrolase: rdgB.
* ITP <=> IDP. ATP + IDP <=> ADP + ITP (R00722, EC 2.7.4.6). Catalysed by nucleoside-diphosphate kinase: ndk.
* Ethanol <=> Acetaldehyde. Ethanol + NAD+ <=> Acetaldehyde + NADH + H+ (R00754, EC 1.1.1.1). Catalysed by alcohol dehydrogenase, propanol-preferring: adhP.
* D-Xylose <=> D-Xylulose (R01432, EC 5.3.1.5). Catalysed by xylose isomerase: xylA.
* Nicotinamide D-ribonucleotide <=> NAD+. NAD+ + H2O <=> AMP + Nicotinamide D-ribonucleotide (R00103, EC 3.6.1.22). Catalysed by NAD+ diphosphatase: nudC.
* Nicotinamide D-ribonucleotide <=> NAD+. ATP + Nicotinamide D-ribonucleotide <=> Diphosphate + NAD+ (R00137, EC 2.7.7.18). Catalysed by nicotinate-nucleotide adenylyltransferase: nadD.
* L-Rhamnose <=> L-Rhamnulose (R02437, EC 5.3.1.14). Catalysed by L-rhamnose isomerase / sugar isomerase: rhaI (PU630_13440).
* Mannitol <=> D-Mannitol 1-phosphate. Protein N(pi)-phospho-L-histidine + Mannitol <=> Protein histidine + D-Mannitol 1-phosphate (R02704, EC 2.7.1.197). Catalysed by mannitol PTS system EIICBA or EIICB component: PU630_11900.
* 2-Deoxy-D-ribose 5-phosphate <=> D-Glyceraldehyde 3-phosphate. 2-Deoxy-D-ribose 5-phosphate <=> D-Glyceraldehyde 3-phosphate + Acetaldehyde (R01066, EC 4.1.2.4). Catalysed by deoxyribose-phosphate aldolase: deoC (PU630_10955).
* 3-Oxoacyl-[acyl-carrier protein] <=> (3R)-3-Hydroxyacyl-[acyl-carrier protein]. (3R)-3-Hydroxyacyl-[acyl-carrier protein] + NADP+ <=> 3-Oxoacyl-[acyl-carrier protein] + NADPH + H+ (R02767, EC 1.1.1.100). Catalysed by 3-oxoacyl-[acyl-carrier protein] reductase: PU630_06725.
* UDP-N-acetylmuramoyl-L-alanine <=> UDP-N-acetylmuramoyl-L-alanyl-D-glutamate. ATP + UDP-N-acetylmuramoyl-L-alanine + D-Glutamate <=> ADP + Orthophosphate + UDP-N-acetylmuramoyl-L-alanyl-D-glutamate (R02783, EC 6.3.2.9). Catalysed by UDP-N-acetylmuramoylalanine--D-glutamate ligase: murD (PU630_06295).
* UDPMurNAc(oyl-L-Ala-D-gamma-Glu-L-Lys-D-Ala-D-Ala) <=> MurAc(oyl-L-Ala-D-gamma-Glu-L-Lys-D-Ala-D-Ala)-diphospho-undecaprenol. UDPMurNAc(oyl-L-Ala-D-gamma-Glu-L-Lys-D-Ala-D-Ala) + di-trans,poly-cis-Undecaprenyl phosphate <=> UMP + MurAc(oyl-L-Ala-D-gamma-Glu-L-Lys-D-Ala-D-Ala)-diphospho-undecaprenol (R05629, EC 2.7.8.13). Catalysed by phospho-N-acetylmuramoyl-pentapeptide-transferase: mraY.
* MurAc(oyl-L-Ala-D-gamma-Glu-L-Lys-D-Ala-D-Ala)-diphospho-undecaprenol <=> Undecaprenyl-diphospho-N-acetylmuramoyl-(N-acetylglucosamine)-L-alanyl-gamma-D-glutamyl-L-lysyl-D-alanyl-D-alanine. MurAc(oyl-L-Ala-D-gamma-Glu-L-Lys-D-Ala-D-Ala)-diphospho-undecaprenol + UDP-N-acetyl-alpha-D-glucosamine <=> Undecaprenyl-diphospho-N-acetylmuramoyl-(N-acetylglucosamine)-L-alanyl-gamma-D-glutamyl-L-lysyl-D-alanyl-D-alanine + UDP (R05662, EC 2.4.1.227). Catalysed by UDP-N-acetylglucosamine--N-acetylmuramyl-(pentapeptide) pyrophosphoryl-undecaprenol N-acetylglucosamine transferase: murG.
* XTP <=> Xanthosine 5'-phosphate. XTP + H2O <=> Xanthosine 5'-phosphate + Diphosphate (R02720, EC 3.6.1.66). Catalysed by XTP/dITP diphosphohydrolase: rdgB.
* Pantetheine <=> Pantetheine 4'-phosphate. ATP + Pantetheine <=> ADP + Pantetheine 4'-phosphate (R02971, EC 2.7.1.33). Catalysed by type I pantothenate kinase: coaA.
* UDP-N-acetylmuramoyl-L-alanine <=> UDP-N-acetylmuramate. ATP + UDP-N-acetylmuramate + L-Alanine <=> ADP + Orthophosphate + UDP-N-acetylmuramoyl-L-alanine (R03193, EC 6.3.2.8). Catalysed by UDP-N-acetylmuramate--alanine ligase: murC (PU630_06320).
* 2-Carboxy-2,5-dihydro-5-oxofuran-2-acetate <=> 3-Carboxy-cis,cis-muconate (R03307, EC 5.5.1.2). Catalysed by 3-carboxy-cis,cis-muconate cycloisomerase: PU630_14450.
* 3-Carboxy-cis,cis-muconate <=> 3,4-Dihydroxybenzoate. 3,4-Dihydroxybenzoate + Oxygen <=> 3-Carboxy-cis,cis-muconate (R01631, EC 1.13.11.3). Catalysed by protocatechuate 3,4-dioxygenase, alpha subunit: pcaG (PU630_14455); protocatechuate 3,4-dioxygenase, beta subunit: pcaH (PU630_14460).
* 2-Carboxy-2,5-dihydro-5-oxofuran-2-acetate <=> 2-Oxo-2,3-dihydrofuran-5-acetate. 2-Carboxy-2,5-dihydro-5-oxofuran-2-acetate <=> 2-Oxo-2,3-dihydrofuran-5-acetate + CO2 (R03470, EC 4.1.1.44). Catalysed by 4-carboxymuconolactone decarboxylase: pcaC (PU630_14440).
* Carbamate <=> Carbamoyl phosphate. ATP + Carbamate <=> ADP + Carbamoyl phosphate (R01395, EC 6.3.5.5). Catalysed by carbamoyl-phosphate synthase large subunit: carB; carbamoyl-phosphate synthase small subunit: carA.
* Glutaminyl-tRNA <=> L-Glutamyl-tRNA(Gln). Glutaminyl-tRNA + L-Glutamate + Orthophosphate + ADP <=> L-Glutamyl-tRNA(Gln) + L-Glutamine + ATP + H2O (R03905, EC 6.3.5.7). Catalysed by aspartyl-tRNA(Asn)/glutamyl-tRNA(Gln) amidotransferase subunit A: gatA (PU630_06910); aspartyl-tRNA(Asn)/glutamyl-tRNA(Gln) amidotransferase subunit B: gatB (PU630_06915); aspartyl-tRNA(Asn)/glutamyl-tRNA(Gln) amidotransferase subunit C: gatC (PU630_06905).
* Globoside <=> alpha-D-Galactosyl-(1->4)-beta-D-galactosyl-(1->4)-beta-D-glucosyl-(1<->1)-ceramide. alpha-D-Galactosyl-(1->4)-beta-D-galactosyl-(1->4)-beta-D-glucosyl-(1<->1)-ceramide + N-Acetyl-D-galactosamine <=> Globoside + H2O (R04184, EC 3.2.1.52). Catalysed by hexosaminidase: PU630_12395.
* 4-Carboxy-4-hydroxy-2-oxoadipate <=> (1E)-4-Oxobut-1-ene-1,2,4-tricarboxylate. 4-Carboxy-4-hydroxy-2-oxoadipate <=> (1E)-4-Oxobut-1-ene-1,2,4-tricarboxylate + H2O (R04478, EC 4.2.1.83). Catalysed by 4-oxalomesaconate hydratase: PU630_12150.
* N-Acetyl-D-galactosaminyl-(N-acetylneuraminyl)-D-galactosyl-D-glucosylceramide <=> GM3. N-Acetyl-D-galactosaminyl-(N-acetylneuraminyl)-D-galactosyl-D-glucosylceramide + H2O <=> GM3 + N-Acetyl-D-galactosamine (R04586, EC 3.2.1.52). Catalysed by hexosaminidase: PU630_12395.
* Phenylpropanoate <=> cis-3-(Carboxy-ethyl)-3,5-cyclo-hexadiene-1,2-diol. Phenylpropanoate + Oxygen + NADH + H+ <=> cis-3-(Carboxy-ethyl)-3,5-cyclo-hexadiene-1,2-diol + NAD+ (R06782, EC 1.14.12.19). Catalysed by 3-phenylpropionate/trans-cinnamate dioxygenase ferredoxin reductase component: PU630_04710.
* L-Selenocystathionine <=> Selenohomocysteine. L-Selenocystathionine + H2O <=> Selenohomocysteine + Ammonia + Pyruvate (R04941, EC 4.4.1.13). Catalysed by cysteine-S-conjugate beta-lyase: PU630_16685.
* L-Selenomethionine <=> Selenomethionyl-tRNA(Met). ATP + L-Selenomethionine + tRNA(Met) <=> AMP + Diphosphate + Selenomethionyl-tRNA(Met) (R04773, EC 6.1.1.10). Catalysed by methionyl-tRNA synthetase: metG (PU630_05460).
* D-Urobilinogen <=> Bilirubin beta-diglucuronide. Bilirubin beta-diglucuronide + 2 H2O + 3 Reduced acceptor <=> D-Urobilinogen + 2 D-Glucuronate + 3 Acceptor (R04979, EC 3.2.1.31). Catalysed by beta-glucuronidase: uidA.
* GA2 <=> Lactosylceramide. GA2 + H2O <=> Lactosylceramide + N-Acetyl-D-galactosamine (R03492, EC 3.2.1.52). Catalysed by hexosaminidase: PU630_12395.
* trans-3-Chloroallyl aldehyde <=> trans-3-Chloro-2-propene-1-ol. trans-3-Chloro-2-propene-1-ol + NAD+ <=> trans-3-Chloroallyl aldehyde + NADH + H+ (R05233, EC 1.1.1.1). Catalysed by alcohol dehydrogenase, propanol-preferring: adhP.
* cis-3-Chloroallyl aldehyde <=> cis-3-Chloro-2-propene-1-ol. cis-3-Chloro-2-propene-1-ol + NAD+ <=> cis-3-Chloroallyl aldehyde + NADH + H+ (R05234, EC 1.1.1.1). Catalysed by alcohol dehydrogenase, propanol-preferring: adhP.
* 4-Chlorocatechol <=> 5-Chloro-2-hydroxymuconic semialdehyde. 4-Chlorocatechol + Oxygen <=> 5-Chloro-2-hydroxymuconic semialdehyde (R05406, EC 1.13.11.2). Catalysed by catechol 2,3-dioxygenase: PU630_14260.
* Acyl-[acyl-carrier protein] + Malonyl-[acyl-carrier protein] <=> 3-Oxoacyl-[acyl-carrier protein] + CO2 + Acyl-carrier protein (R02768, EC 2.3.1.179). Catalysed by 3-oxoacyl-[acyl-carrier-protein] synthase II: PU630_07565.

## Other genes on the map
* PU630_08010: HAD-IC family P-type ATPase [K01535; EC 7.1.2.1]
* atpB (PU630_04860): F-type H+-transporting ATPase subunit a [K02108]
* atpE (PU630_04865): F-type H+-transporting ATPase subunit c [K02110]
* atpA (PU630_04880): F-type H+/Na+-transporting ATPase subunit alpha [K02111; EC 7.1.2.2, 7.2.2.1]
* atpD (PU630_04890): F-type H+/Na+-transporting ATPase subunit beta [K02112; EC 7.1.2.2, 7.2.2.1]
* ctaD (PU630_01485): cytochrome c oxidase subunit I [K02274; EC 7.1.1.9]
* ctaD (PU630_06410): cytochrome c oxidase subunit I [K02274; EC 7.1.1.9]
* coxB (PU630_06405): cytochrome c oxidase subunit II [K02275; EC 7.1.1.9]
* PU630_01080: glycosyltransferase family 4 protein [K03280; EC 2.4.1.56]
* PU630_00030: penicillin-binding transpeptidase domain-containing protein [K05364]
* PU630_00690: M15 family metallopeptidase [K07260; EC 3.4.17.14]
* PU630_14650: aminomethyl transferase family protein [K15066; EC 2.1.1.341]
* PU630_16150: C45 family autoproteolytic acyltransferase/hydrolase [K19200]
* PU630_06415: cytochrome c oxidase subunit 4 [K27109; EC 7.1.1.9]

This pathway is Metabolic pathways - Microbacterium horticulturae.
KEGG pathway mhot01100

## Modules complete in this genome
* Valine/isoleucine biosynthesis, pyruvate => valine / 2-oxobutanoate => isoleucine (M00019)
* Serine biosynthesis, glycerate-3P => serine (M00020)
* Cysteine biosynthesis, serine => cysteine (M00021)
* Histidine biosynthesis, PRPP => histidine (M00026)
* Ornithine biosynthesis, glutamate => ornithine (M00028)
* De novo purine biosynthesis, PRPP + glutamine => IMP (M00048)
* Adenine ribonucleotide biosynthesis, IMP => ADP,ATP (M00049)
* Ectoine biosynthesis, aspartate => ectoine (M00033)
* Deoxyribonucleotide biosynthesis, ADP/GDP/CDP/UDP => dATP/dGTP/dCTP/dUTP (M00053)
* beta-Oxidation, acyl-CoA synthesis (M00086)
* Succinate dehydrogenase, prokaryotes (M00149)
* Citrate cycle, first carbon oxidation, oxaloacetate => 2-oxoglutarate (M00010)
* Citrate cycle, second carbon oxidation, 2-oxoglutarate => oxaloacetate (M00011)
* Glyoxylate cycle (M00012)
* Glycolysis, core module involving three-carbon compounds (M00002)
* Gluconeogenesis, oxaloacetate => fructose-6P (M00003)
* Glycolysis (Embden-Meyerhof pathway), glucose => pyruvate (M00001)
* Pentose phosphate pathway, non-oxidative phase, fructose-6P => ribose-5P (M00007)
* Proline biosynthesis, glutamate => proline (M00015)
* Lysine biosynthesis, succinyl-DAP pathway, aspartate => lysine (M00016)
* Coenzyme A biosynthesis, pantothenate => CoA (M00120)
* C5 isoprenoid biosynthesis, mevalonate pathway (M00095)
* Cytochrome c oxidase, prokaryotes (M00155)
* UDP-Glc biosynthesis, Glc => UDP-Glc (M00549)
* Galactose degradation, Leloir pathway, galactose => alpha-D-glucose-1P (M00632)
* UDP-Gal biosynthesis, Gal => UDP-Gal (M00554)
* Isoleucine biosynthesis, threonine => 2-oxobutanoate => isoleucine (M00570)
* F-type ATPase, prokaryotes and chloroplasts (M00157)
* Phosphate acetyltransferase-acetate kinase pathway, acetyl-CoA => acetate (M00579)
* Leucine biosynthesis, 2-oxoisovalerate => 2-oxoisocaproate (M00432)
* Pyruvate oxidation, pyruvate => acetyl-CoA (M00307)
* Arginine biosynthesis, ornithine => arginine (M00844)
* dTDP-L-Rha biosynthesis, Glc-1P => dTDP-L-Rha (M00793)
* Lipoic acid biosynthesis, plants and bacteria, octanoyl-ACP => dihydrolipoyl-E2/H (M00881)
* Pyrimidine deoxyribonucleotide biosynthesis, UDP => dTTP (M00938)
* UDP-GlcNAc biosynthesis, prokaryotes, Fru-6P => UDP-GlcNAc (M00909)
* Pyridoxal phosphate biosynthesis, R5P + glyceraldehyde-3P + glutamine => pyridoxal-P (M00916)
* UDP-MurNAc biosynthesis, Fru-6P => UDP-MurNAc (M00995)
* Ornithine-ammonia cycle (M00978)
* Methylcitrate cycle (M00982)
* GDP-Man biosynthesis, Fru-6P => GDP-Man (M01000)
